KBase model GCF_000218545.1: Nicotinate and nicotinamide metabolism
Organism: Cellulomonas gilvus ATCC 13127
14 reactions and 12 genes.
The model file names no subsystems; reactions are grouped by the subsystem or pathway that their identifiers have in BiGG, VMH, KEGG or MetaCyc, so a group may be only a fragment of its pathway.

reaction | equation | compartment | EC | gene rule | PMID
rxn01670_c0: Nicotinamide ribonucleotide phosphohydrolase | H2O + Nicotinamide ribonucleotide → Phosphate + N-Ribosylnicotinamide | cytosol | 3.1.3.5 | CELGI_RS16755 | -
rxn01646_c0: N-Ribosylnicotinamide:orthophosphate ribosyltransferase | Phosphate + N-Ribosylnicotinamide ⇌ H+ + Nicotinamide + Ribose 1-phosphate | cytosol | 2.4.2.1 | CELGI_RS12665 | -
rxn00938_c0: Nicotinamide amidohydrolase | H2O + Nicotinamide → NH3 + Niacin | cytosol | 3.5.1.19, 3.5.1.4 | CELGI_RS02920 | -
rxn01647_c0: Nicotinate D-ribonucleoside:orthophosphate ribosyltransferase | Phosphate + Nicotinate D-ribonucleoside ⇌ H+ + Niacin + Ribose 1-phosphate | cytosol | 2.4.2.1 | CELGI_RS12665 | -
rxn01265_c0: Nicotinate D-ribonucleotide:diphosphate phosphoribosyltransferase | PPi + Nicotinate ribonucleotide ⇌ PRPP + Niacin | cytosol | 2.4.2.11 | CELGI_RS11305 | -
rxn02402_c0: Nicotinate-nucleotide:pyrophosphate phosphoribosyltransferase (carboxylating) | H+ + PRPP + Quinolinate → CO2 + PPi + Nicotinate ribonucleotide | cytosol | 2.4.2.19 | CELGI_RS01875 | -
rxn02400_c0: Nicotinate D-ribonucleotide phosphohydrolase | H2O + Nicotinate ribonucleotide → Phosphate + Nicotinate D-ribonucleoside | cytosol | 3.1.3.5 | CELGI_RS16755 | -
rxn02155_c0: ATP:nicotinamide-nucleotide adenylyltransferase | ATP + Nicotinate ribonucleotide ⇌ PPi + Deamido-NAD | cytosol | 2.7.7.1, 2.7.7.18 | CELGI_RS06005 | -
rxn00190_c0: Deamido-NAD+:L-glutamine amido-ligase (AMP-forming) | H2O + ATP + L-Glutamine + Deamido-NAD → NAD + PPi + AMP + L-Glutamate + 2 H+ | cytosol | 6.3.5.1 | CELGI_RS07005 | -
rxn00138_c0: deamido-NAD+:ammonia ligase (AMP-forming) | ATP + NH3 + Deamido-NAD → NAD + PPi + AMP + 2 H+ | cytosol | 6.3.1.5, 6.3.5.1 | CELGI_RS07005 | -
rxn00083_c0: NADPH:NAD+ oxidoreductase (B-specific) | NAD + NADPH ⇌ NADH + NADP | cytosol | 1.6.1.1, 1.6.1.2, 1.6.1.3 | CELGI_RS03195 or CELGI_RS03200 | -
rxn00077_c0: ATP:NAD+ 2'-phosphotransferase | ATP + NAD ⇌ NADP + ADP + H+ | cytosol | 2.7.1.23 | CELGI_RS09765 | -
rxn00338_c0: L-aspartate:oxygen oxidoreductase | O2 + L-Aspartate → H2O2 + H+ + Iminoaspartate | cytosol | 1.4.3.16 | CELGI_RS01870 | -
rxn02988_c0: glycerone phosphate:iminosuccinate alkyltransferase (cyclizing) | Glycerone-phosphate + Iminoaspartate → 2 H2O + Phosphate + Quinolinate | cytosol | 2.5.1.72 | CELGI_RS07155 | -